iFF708 (Sophlechim/Modelagem-in-silico-de-plataformas-microbianas-em-escala-gen-mica): Branched chain amino acid metabolism (valine, leucine, and isoleucine)
Organism: Saccharomyces cerevisiae S288C
15 reactions and 8 genes.

- L-glutamate_C5H9NO4 + 3-methyl-2-oxobutanoate_C5H8O3 ⇌ L-valine_C5H11NO2 + 2-oxoglutarate_C5H6O5 in the cytosol. Branched-chain-amino-acid aminotransferase, cytosolic (EC 2.6.1.42), encoded by BAT2 [YJR148W].
- L-glutamate_C5H9NO4 + (2S)-2-isopropyl-3-oxosuccinate_C7H10O5 ⇌ L-leucine_C6H13NO2 + 2-oxoglutarate_C5H6O5 in the cytosol. Branched-chain-amino-acid aminotransferase, cytosolic (EC 2.6.1.42), encoded by BAT2 [YJR148W].
- L-glutamate_C5H9NO4 + 3-methyl-2-oxobutanoate_C5H8O3 ⇌ L-isoleucine_C6H13NO2 + 2-oxoglutarate_C5H6O5 in the cytosol. Branched-chain-amino-acid aminotransferase, cytosolic (EC 2.6.1.42), encoded by BAT2 [YJR148W].
- 2-oxobutanoate_C4H6O3 + pyruvate_C3H4O3 → acetohydroxybutyrate_C6H10O4 + CO2_CO2 in the mitochondrion. Acetolactate synthase catalytic subunit, mitochondrial (EC 2.2.1.6), encoded by ILV2 [YMR108W].
- acetohydroxybutyrate_C6H10O4 + NADPH_C21H30N7O17P3 → NADP(+)_C21H28N7O17P3 + (R)-2,3-dihydroxy-3-methylbutanoate_C5H10O4 in the mitochondrion. Ketol-acid reductoisomerase, mitochondrial (EC 1.1.1.86), encoded by ILV5 [YLR355C].
- (R)-2,3-dihydroxy-3-methylbutanoate_C5H10O4 → 3-methyl-2-oxobutanoate_C5H8O3 in the mitochondrion. Dihydroxy-acid dehydratase, mitochondrial (EC 4.2.1.9), encoded by ILV3 [YJR016C].
- glutamate_C5H9NO4 + 3-methyl-2-oxobutanoate_C5H8O3 ⇌ 2-oxoglutarate_C5H6O5 + L-isoleucine_C6H13NO2 in the mitochondrion. Branched-chain-amino-acid aminotransferase, mitochondrial (EC 2.6.1.42), encoded by BAT1 [YHR208W].
- glutamate_C5H9NO4 + (2S)-2-isopropyl-3-oxosuccinate_C7H10O5 ⇌ 2-oxoglutarate_C5H6O5 + L-leucine_C6H13NO2 in the mitochondrion. Branched-chain-amino-acid aminotransferase, mitochondrial (EC 2.6.1.42), encoded by BAT1 [YHR208W].
- 3-methyl-2-oxobutanoate_C5H8O3 + acetyl-CoA_C23H38N7O17P3S → coenzyme A_C21H36N7O16P3S + 2-isopropylmalate_C7H12O5 in the mitochondrion. 2-isopropylmalate synthase (EC 2.3.3.13), encoded by LEU4 [YNL104C].
- 2 pyruvate_C3H4O3 → CO2_CO2 + 2-acetolactate_C5H8O4 in the mitochondrion. Acetolactate synthase catalytic subunit, mitochondrial (EC 2.2.1.6), encoded by ILV2 [YMR108W].
- 2-acetolactate_C5H8O4 + NADPH_C21H30N7O17P3 → (R)-3-hydroxy-3-methyl-2-oxobutanoate_C5H8O4 + NADP(+)_C21H28N7O17P3 in the mitochondrion. Ketol-acid reductoisomerase, mitochondrial (EC 1.1.1.86), encoded by ILV5 [YLR355C].
- (R)-3-hydroxy-3-methyl-2-oxobutanoate_C5H8O4 → 3-methyl-2-oxobutanoate_C5H8O3 in the mitochondrion. Dihydroxy-acid dehydratase, mitochondrial (EC 4.2.1.9), encoded by ILV3 [YJR016C].
- 3-isopropylmalate_C7H12O5 ⇌ 2-isopropylmalate_C7H12O5 in the cytosol. 3-isopropylmalate dehydratase (EC 4.2.1.33), encoded by LEU1 [YGL009C].
- 2-isopropylmalate_C7H12O5 + NAD(+)_C21H27N7O14P2 → NADH_C21H29N7O14P2 + (2S)-2-isopropyl-3-oxosuccinate_C7H10O5 + CO2_CO2 in the cytosol. 3-isopropylmalate dehydrogenase (EC 1.1.1.85), encoded by LEU2 [YCL018W].
- 2-isopropylmaleate_C7H10O4 ⇌ 2-isopropylmalate_C7H12O5 in the cytosol. 3-isopropylmalate dehydratase (EC 4.2.1.33), encoded by LEU1 [YGL009C].

Genes: BAT2, ILV2, BAT1, LEU2, LEU4, LEU1, ILV5, ILV3